GFM_TBepimetabat3207_SEED_model (celawson87/reverseEcology): Fatty acid biosynthesis
Organism: an organism or community that the file does not name
24 reactions and 6 genes.
The model file names no subsystems; reactions are grouped by the subsystem or pathway that their identifiers have in BiGG, VMH, KEGG or MetaCyc, so a group may be only a fragment of its pathway.

- H+ + NADH + (2E)-Hexadecenoyl-[acp] => hexadecanoyl-acp + NAD in the cytosol_0. Hexadecanoyl-[acyl-carrier protein]:malonyl-CoA (EC 1.3.1.9), encoded by kb|g.236056.CDS.189.
- hexadecanoyl-acp + CoA <=> Palmitoyl-CoA + ACP in the cytosol_0. hexadecanoyl-ACP:[acyl-carrier-protein] transferase (EC 2.3.1.2), encoded by kb|g.236056.CDS.1051.
- ACP + Malonyl-CoA <=> Malonyl-acyl-carrierprotein- + CoA in the cytosol_0. malonyl-ACP:[acyl-carrier-protein] transferase (EC 2.3.1.39), encoded by kb|g.236056.CDS.1051.
- Butyryl-ACP + H+ + Malonyl-acyl-carrierprotein- => ACP + CO2 + 3-Oxohexanoyl-[acp] in the cytosol_0. butyryl-[acyl-carrier protein]:malonyl-[acyl-carrier-protein] (EC 2.3.1.86), encoded by kb|g.236056.CDS.1050 and kb|g.236056.CDS.1048.
- NADP + D-3-Hydroxyhexanoyl-[acp] <=> H+ + 3-Oxohexanoyl-[acp] + NADPH in the cytosol_0. (3R)-3-Hydroxyhexanoyl-[acyl-carrier-protein]:NADP+ oxidoreductase (EC 2.3.1.86), encoded by kb|g.236056.CDS.190 or kb|g.236056.CDS.1255.
- ACP + Acetyl-CoA <=> CoA + Acetyl-ACP in the cytosol_0. acetyl-CoA:[acyl-carrier-protein] S-acetyltransferase (EC 2.3.1.86), encoded by kb|g.236056.CDS.1050 and kb|g.236056.CDS.1048.
- H+ + Malonyl-acyl-carrierprotein- + Acetyl-ACP => ACP + CO2 + Acetoacetyl-ACP in the cytosol_0. Acyl-[acyl-carrier-protein]:malonyl-[acyl-carrier-protein] (EC 2.3.1.86), encoded by kb|g.236056.CDS.1050 and kb|g.236056.CDS.1048.
- NADP + (R)-3-Hydroxybutanoyl-[acyl-carrier protein] <=> H+ + Acetoacetyl-ACP + NADPH in the cytosol_0. (3R)-3-Hydroxybutanoyl-[acyl-carrier protein]:NADP+ oxidoreductase (EC 2.3.1.86), encoded by kb|g.236056.CDS.190 or kb|g.236056.CDS.1255.
- H+ + Hexanoyl-ACP + Malonyl-acyl-carrierprotein- => ACP + CO2 + 3-oxooctanoyl-acp in the cytosol_0. hexanoyl-[acyl-carrier protein]:malonyl-[acyl-carrier-protein] (EC 2.3.1.86), encoded by kb|g.236056.CDS.1050 and kb|g.236056.CDS.1048.
- (R)-3-Hydroxyoctanoyl-[acyl-carrier protein] + NADP <=> H+ + 3-oxooctanoyl-acp + NADPH in the cytosol_0. (3R)-3-Hydroxyoctanoyl-[acyl-carrier-protein]:NADP+ oxidoreductase (EC 2.3.1.86), encoded by kb|g.236056.CDS.190 or kb|g.236056.CDS.1255.
- H+ + Malonyl-acyl-carrierprotein- + Dodecanoyl-ACP => ACP + CO2 + 3-oxotetradecanoyl-acp in the cytosol_0. dodecanoyl-[acyl-carrier-protein]:malonyl-[acyl-carrier-protein] (EC 2.3.1.86), encoded by kb|g.236056.CDS.1050 and kb|g.236056.CDS.1048.
- HMA + NADP <=> H+ + 3-oxotetradecanoyl-acp + NADPH in the cytosol_0. (3R)-3-Hydroxytetradecanoyl-[acyl-carrier-protein]:NADP+ (EC 2.3.1.86), encoded by kb|g.236056.CDS.190 or kb|g.236056.CDS.1255.
- Decanoyl-ACP + H+ + Malonyl-acyl-carrierprotein- => 3-oxododecanoyl-acp + ACP + CO2 in the cytosol_0. Decanoyl-[acyl-carrier protein]:malonyl-[acyl-carrier-protein] (EC 2.3.1.86), encoded by kb|g.236056.CDS.1050 and kb|g.236056.CDS.1048.
- NADP + D-3-Hydroxydodecanoyl-[acp] <=> 3-oxododecanoyl-acp + H+ + NADPH in the cytosol_0. (3R)-3-Hydroxydodecanoyl-[acyl-carrier-protein]:NADP+ oxidoreductase (EC 2.3.1.86), encoded by kb|g.236056.CDS.190 or kb|g.236056.CDS.1255.
- H+ + Malonyl-acyl-carrierprotein- + Myristoyl-ACP => ACP + 3-oxohexadecanoyl-acp + CO2 in the cytosol_0. Tetradecanoyl-[acyl-carrier protein]:malonyl-[acyl-carrier-protein] (EC 2.3.1.86), encoded by kb|g.236056.CDS.1050 and kb|g.236056.CDS.1048.
- R-3-hydroxypalmitoyl-acyl-carrierprotein- + NADP <=> 3-oxohexadecanoyl-acp + H+ + NADPH in the cytosol_0. (3R)-3-Hydroxypalmitoyl-[acyl-carrier-protein]:NADP+ oxidoreductase (EC 2.3.1.86), encoded by kb|g.236056.CDS.190 or kb|g.236056.CDS.1255.
- H+ + Malonyl-acyl-carrierprotein- + Octanoyl-ACP => ACP + CO2 + 3-oxodecanoyl-acp in the cytosol_0. Octanoyl-[acyl-carrier protein]:malonyl-[acyl-carrier-protein] (EC 2.3.1.86), encoded by kb|g.236056.CDS.1050 and kb|g.236056.CDS.1048.
- (R)-3-Hydroxydecanoyl-[acyl-carrier protein] + NADP <=> H+ + 3-oxodecanoyl-acp + NADPH in the cytosol_0. (3R)-3-Hydroxydecanoyl-[acyl-carrier-protein]:NADP+ oxidoreductase (EC 2.3.1.86), encoded by kb|g.236056.CDS.190 or kb|g.236056.CDS.1255.
- H+ + (2E)-Dodecenoyl-[acp] + NADH => Dodecanoyl-ACP + NAD in the cytosol_0. Dodecanoyl-[acyl-carrier protein]:malonyl-CoA (EC 1.3.1.9), encoded by kb|g.236056.CDS.189.
- H+ + NADH + But-2-enoyl-[acyl-carrier protein] => Butyryl-ACP + NAD in the cytosol_0. Butyryl-[acyl-carrier protein]:malonyl-CoA (EC 1.3.1.9), encoded by kb|g.236056.CDS.189.
- (2E)-Octenoyl-[acp] + H+ + NADH => Octanoyl-ACP + NAD in the cytosol_0. Octanoyl-[acyl-carrier protein]:malonyl-CoA (EC 1.3.1.9), encoded by kb|g.236056.CDS.189.
- H+ + (2E)-Tetradecenoyl-[acp] + NADH => NAD + Myristoyl-ACP in the cytosol_0. Tetradecanoyl-[acyl-carrier protein]:malonyl-CoA (EC 1.3.1.9), encoded by kb|g.236056.CDS.189.
- H+ + NADH + (2E)-Hexenoyl-[acp] => Hexanoyl-ACP + NAD in the cytosol_0. Hexanoyl-[acyl-carrier protein]:malonyl-CoA (EC 1.3.1.9), encoded by kb|g.236056.CDS.189.
- (2E)-Decenoyl-[acp] + H+ + NADH => Decanoyl-ACP + NAD in the cytosol_0. Decanoyl-[acyl-carrier protein]:malonyl-CoA (EC 1.3.1.9), encoded by kb|g.236056.CDS.189.

Genes: kb|g.236056.CDS.189, kb|g.236056.CDS.190, kb|g.236056.CDS.1255, kb|g.236056.CDS.1050, kb|g.236056.CDS.1048, kb|g.236056.CDS.1051